Nicotinate and nicotinamide metabolism in Streptococcus sp. A12
Subsystem of 1759399.3 (emmamglass/PATHGENN), a genome-scale metabolic model of Streptococcus sp. A12. It holds 15 reactions and 19 genes.
The model file names no subsystems; reactions are grouped by the subsystem or pathway that their identifiers have in BiGG, VMH, KEGG or MetaCyc, so a group may be only a fragment of its pathway.
Gene identifiers with a prefix, such as pds:CAY62_08700, appear to be sequence matches in KEGG and can belong to other species.

1. NAD diphosphatase (rxn38181_c), EC 3.6.1.22, 3.6.1.9
   H2O + NAD -> AMP + 2 H+ + Nicotinamide ribonucleotide  (cytosol)
   Genes: pds:CAY62_08700 or apel:CA267_016805 or gem:GM21_1747

2. Nicotinamide ribonucleotide phosphohydrolase (rxn30860_c), EC 3.1.3.5
   Nicotinamide ribonucleotide + H2O <-> N-Ribosylnicotinamide + Phosphate  (cytosol)
   Genes: bana:BARAN1_0251

3. N-Ribosylnicotinamide:orthophosphate ribosyltransferase (rxn01646_c), EC 2.4.2.1
   Phosphate + N-Ribosylnicotinamide <-> Nicotinamide + H+ + Ribose 1-phosphate  (cytosol)
   Genes: stra:ATM98_02045 or stra:ATM98_02035

4. Nicotinamidase (rxn38280_c), EC 3.5.1.19, 3.5.1.4
   H2O + Nicotinamide <-> NH3 + Niacin  (cytosol)
   Genes: tep:TepRe1_1603

5. Nicotinate Phosphoribosyltransferase (rxn31946_c), EC 2.4.2.11
   PPi + Nicotinate ribonucleotide <-> PRPP + Niacin  (cytosol)
   Genes: stra:ATM98_09055 or aaxa:NCTC10138_01451

6. Nicotinate D-ribonucleoside:orthophosphate ribosyltransferase (rxn01647_c), EC 2.4.2.1
   Nicotinate D-ribonucleoside + Phosphate <-> H+ + Niacin + Ribose 1-phosphate  (cytosol)
   Genes: stra:ATM98_02045 or stra:ATM98_02035

7. ATP:N-ribosylnicotinamide 5'-phosphotransferase (rxn01671_c), EC 2.7.1.22
   ATP + N-Ribosylnicotinamide <-> ADP + H+ + Nicotinamide ribonucleotide  (cytosol)
   Genes: stra:ATM98_06335 or smf:Smon_0517

8. Atp:Nicotinamide-Nucleotide Adenylyltransferase, Nucleus (rxn35311_c), EC 2.7.7.1, 2.7.7.18
   ATP + Nicotinamide ribonucleotide <-> NAD + PPi  (cytosol)
   Genes: stra:ATM98_04960 or aex:Astex_2301 or obj:EIO64_03080 or stra:ATM98_06335 or smf:Smon_0517 or mul:MUL_3692

9. Nicotinamide-D-ribonucleotide amidohydrolase (rxn01669_c), EC 3.5.1.42
   H2O + Nicotinamide ribonucleotide <-> NH3 + Nicotinate ribonucleotide  (cytosol)
   Genes: stra:ATM98_06570

10. Nicotinate D-ribonucleotide phosphohydrolase (rxn02400_c), EC 3.1.3.5
   Nicotinate ribonucleotide + H2O -> Nicotinate D-ribonucleoside + Phosphate  (cytosol)
   Genes: bana:BARAN1_0251

11. Deamino-NAD+ nucleotidohydrolase (rxn02154_c), EC 3.6.1.22, 3.6.1.9
   Deamido-NAD + H2O <-> AMP + 2 H+ + Nicotinate ribonucleotide  (cytosol)
   Genes: pds:CAY62_08700 or apel:CA267_016805 or gem:GM21_1747

12. Atp:Nicotinamide-Nucleotide Adenylyltransferase, Nucleus (rxn35310_c), EC 2.7.7.1, 2.7.7.18
   ATP + Nicotinate ribonucleotide -> PPi + Deamido-NAD  (cytosol)
   Genes: stra:ATM98_04960 or aex:Astex_2301 or obj:EIO64_03080 or stra:ATM98_06335 or smf:Smon_0517 or mul:MUL_3692

13. Nad(+) Synthetase (rxn32216_c), EC 6.3.1.5, 6.3.5.1
   ATP + NH3 + Deamido-NAD -> NAD + PPi + AMP + 2 H+  (cytosol)
   Genes: stra:ATM98_09060

14. Rxnbwi-19.X (rxn38696_c), EC 2.7.1.23
   ATP + NAD <-> NADP + ADP + H+  (cytosol)
   Genes: stra:ATM98_02290

15. Maleamate Amidohydrolase (rxn02523_c), EC 3.5.1.107
   Maleate + NH3 <-> Maleamate + H2O  (cytosol)
   Genes: mhyd:GTQ55_10270

Genes: bana:BARAN1_0251, pds:CAY62_08700, apel:CA267_016805, gem:GM21_1747, stra:ATM98_04960, aex:Astex_2301, obj:EIO64_03080, stra:ATM98_06335, smf:Smon_0517, mul:MUL_3692, stra:ATM98_09055, aaxa:NCTC10138_01451, stra:ATM98_02045, stra:ATM98_02035, stra:ATM98_06570, stra:ATM98_09060, tep:TepRe1_1603, stra:ATM98_02290, mhyd:GTQ55_10270